One subsystem of SRR9222445.asm1 (Gibbons-Lab/2021_microbiome_course_data), a genome-scale metabolic model of an organism or community that the file does not name: 5 reactions and 4 genes.
The model file names no subsystems; reactions are grouped by the subsystem or pathway that their identifiers have in BiGG, VMH, KEGG or MetaCyc, so a group may be only a fragment of its pathway.

- D-Galactose 6-phosphate <-> D-Tagatose 6-phosphate in the cytosol. Galactose-6-phosphate isomerase, encoded by k141_10_29. MetaNetX MNXR99928.
- CTP + D-Tagatose 6-phosphate -> CDP + H+ + D-Tagatose 1,6-biphosphate in the cytosol. CT6PT, encoded by k141_1147_48.
- D-Tagatose 6-phosphate + UTP -> H+ + D-Tagatose 1,6-biphosphate + UDP in the cytosol. UT6PT, encoded by k141_1147_48.
- Beta D-Galactose -> D-Galactose in the cytosol. Aldose 1-epimerase (galactose) (EC 5.1.3.3), encoded by k141_1062_28. Rhea 28675, 28676; MetaNetX MNXR99987.
- Alpha-D-Galactose 1-phosphate + H+ + UTP <-> Diphosphate + UDPgalactose in the cytosol. Galactose 1 phosphate uridylyltransferase (EC 2.7.7.10, 2.7.7.64), encoded by k141_1062_30. Rhea 14209, 14210; KEGG R00502; MetaNetX MNXR100014.

Subsystem: Galactose metabolism